Automatically generated model for Zebrafish-Full-dko - Zebrafish-Full-dko (SimonLammmm/ad-pd-retinoid): Arginine and proline metabolism
Organism: an organism or community that the file does not name
28 reactions.
The model file names no subsystems; reactions are grouped by the subsystem or pathway that their identifiers have in BiGG, VMH, KEGG or MetaCyc, so a group may be only a fragment of its pathway.

1. S-adenosyl-L-methionine carboxy-lyase [(5-deoxy-5-adenosyl)(3-aminopropyl)methylsulfonium-forming] [cytosol], EC 4.1.1.50
   S-Adenosyl-L-methionine + H+ → CO2 + S-Adenosylmethioninamine  (cytoplasm)

2. hydrogen-carbonate:L-glutamine amido-ligase (ADP-forming, carbamate-phosphorylating) [cytosol], EC 6.3.5.5
   H2O + 2 ATP + L-Glutamine + Bicarbonate → 2 ADP + Phosphate + L-Glutamate + Carbamoyl phosphate  (cytoplasm)

3. BCAT4, methionine-oxo-acid transaminase [cytosol], EC 2.6.1.5
   L-Glutamate + 4-Methylthio-2-oxobutanoate → 2-Oxoglutarate + L-Methionine  (cytoplasm)

4. L-Ornithine:2-oxo-acid aminotransferase [mitochondria], EC 2.6.1.13
   2-Oxoglutarate + Ornithine ⇌ L-Glutamate + L-Glutamate 5-semialdehyde  (mitochondrial matrix)

5. 2-(Nomega-L-arginino)succinate arginine-lyase (fumarate-forming) [cytosol], EC 4.3.2.1
   N(omega)-(L-Arginino)succinate ⇌ L-Arginine + Fumarate  (cytoplasm)

6. L-Arginine,NADPH:oxygen oxidoreductase (nitric-oxide-forming) [cytosol], EC 1.14.13.39
   3 NADPH + 4 O2 + 2 L-Arginine + 3 H+ ⇌ 4 H2O + 3 NADP+ + 2 L-Citrulline + 2 Nitric oxide  (cytoplasm)

7. N-(omega)-Hydroxyarginine,NADPH:oxygen oxidoreductase (nitric-oxide-forming) [endoplasmic reticulum membrane], EC 1.14.13.39
   NADPH + 2 O2 + H+ + 2 Nwharg c ⇌ 2 H2O + NADP+ + 2 L-Citrulline + 2 Nitric oxide  (cytoplasm)

8. L-Arginine,NADPH:oxygen oxidoreductase (nitric-oxide-forming) [endoplasmic reticulum membrane], EC 1.14.13.39
   3 NADPH + 4 O2 + 2 L-Arginine + 3 H+ ⇌ 4 H2O + 3 NADP+ + 2 L-Citrulline + 2 Nitric oxide  (cytoplasm)

9. L-Arginine,NADPH:oxygen oxidoreductase (N-(omega)-hydroxyarginine-forming) [cytosol], EC 1.14.13.39
   NADPH + O2 + L-Arginine + H+ → H2O + NADP+ + Nwharg c  (cytoplasm)

10. N-(omega)-Hydroxyarginine,NADPH:oxygen oxidoreductase (nitric-oxide-forming) [cytosol], EC 1.14.13.39
   NADPH + 2 O2 + H+ + 2 Nwharg c → 2 H2O + NADP+ + 2 L-Citrulline + 2 Nitric oxide  (cytoplasm)

11. L-Arginine,NADPH:oxygen oxidoreductase (N-(omega)-hydroxyarginine-forming) [endoplasmic reticulum membrane], EC 1.14.13.39
   NADPH + O2 + L-Arginine + H+ → H2O + NADP+ + Nwharg c  (cytoplasm)

12. S-methyl-5'-thioadenosine:phosphate S-methyl-5-thio-alpha-D-ribosyl-transferase [cytosol], EC 2.4.2.28
   Phosphate + 5-Methylthioadenosine → Adenine + 5-Methylthio-5-deoxy-D-ribose 1-phosphate  (cytoplasm)

13. 5-Methylthio-5-deoxy-D-ribose-1-phosphate ketol-isomerase [cytosol], EC 5.3.1.23
   5-Methylthio-5-deoxy-D-ribose 1-phosphate ⇌ 5-Methylthio-5-deoxy-D-ribulose 1-phosphate  (cytoplasm)

14. S-Methyl-5-thio-D-ribulose-1-phosphate hydro-lyase [cytosol], EC 4.2.1.109
   5-Methylthio-5-deoxy-D-ribulose 1-phosphate → H2O + 2,3-Diketo-5-methylthiopentyl-1-phosphate  (cytoplasm)

15. 2,3-diketo-5-methylthio-1-phosphopentane degradation reaction [cytosol], EC 3.1.3.77
   H2O + 2,3-Diketo-5-methylthiopentyl-1-phosphate → Phosphate + H+ + 1,2-Dihydroxy-5-(methylthio)pent-1-en-3-one  (cytoplasm)

16. 1,2-dihydroxy-5-(methylthio)pent-1-en-3-one:oxygen oxidoreductase (formate-forming) [plasma membrane], EC 1.13.11.54
   O2 + 1,2-Dihydroxy-5-(methylthio)pent-1-en-3-one ⇌ Formate + 4-Methylthio-2-oxobutanoate  (cytoplasm)

17. 4-Aminobutyraldehyde:NAD+ oxidoreductase [endoplasmic reticulum], EC 1.2.1.3
   H2O + NADP+ + 4-Aminobutanal → NADPH + H+ + 4-Aminobutanoate  (endoplasmic reticulum lumen)

18. 4-aminobutanal:NAD+ 1-oxidoreductase; [endoplasmic reticulum], EC 1.2.1.3
   H2O + NAD+ + 4-Aminobutanal ⇌ NADH + H+ + 4-Aminobutanoate  (endoplasmic reticulum lumen)

19. 4-Aminobutyraldehyde:NAD+ oxidoreductase [mitochondria], EC 1.2.1.3
   H2O + NADP+ + 4-Aminobutanal → NADPH + H+ + 4-Aminobutanoate  (mitochondrial matrix)

20. 4-Aminobutyraldehyde:NAD+ oxidoreductase [peroxisome], EC 1.2.1.3
   H2O + NADP+ + 4-Aminobutanal → NADPH + H+ + 4-Aminobutanoate  (peroxisomal matrix)

21. 4-aminobutanal:NAD+ 1-oxidoreductase; [peroxisome], EC 1.2.1.3
   H2O + NAD+ + 4-Aminobutanal ⇌ NADH + H+ + 4-Aminobutanoate  (peroxisomal matrix)

22. trans-4-Hydroxy-L-proline:NAD+ 5-oxidoreductase [mitochondria], EC 1.5.1.2
   NAD+ + Trans 4 Hydroxy L proline C5H9NO3 → NADH + H+ + L 1 Pyrroline 3 hydroxy 5 carboxylate C5H6NO3  (mitochondrial matrix)

23. trans-4-Hydroxy-L-proline:NADP+ 5-oxidoreductase [mitochondria], EC 1.5.1.2
   NADP+ + Trans 4 Hydroxy L proline C5H9NO3 ⇌ NADPH + 2 H+ + L 1 Pyrroline 3 hydroxy 5 carboxylate C5H6NO3  (mitochondrial matrix)

24. trans-4-Hydroxy-L-proline:(acceptor) oxidoreductase [mitochondria], EC 1.5.99.8
   FAD + Trans 4 Hydroxy L proline C5H9NO3 → FADH2 + L 1 Pyrroline 3 hydroxy 5 carboxylate C5H6NO3  (mitochondrial matrix)

25. L-Proline:NAD+ 5-oxidoreductase [mitochondria], EC 1.5.1.2
   NAD+ + L-Proline → NADH + H+ + 1-Pyrroline-5-carboxylate  (mitochondrial matrix)

26. L-Proline:NADP+ 5-oxidoreductase [mitochondria], EC 1.5.1.2
   NADP+ + L-Proline ⇌ NADPH + H+ + 1-Pyrroline-5-carboxylate  (mitochondrial matrix)

27. pyrroline-5-carboxylate reductase [mitochondria], EC 1.5.1.2
   NADH + 2 H+ + 1-Pyrroline-5-carboxylate → NAD+ + L-Proline  (mitochondrial matrix)

28. L-proline:(acceptor) oxidoreductase [mitochondria], EC 1.5.99.8
   FAD + L-Proline → FADH2 + 1-Pyrroline-5-carboxylate  (mitochondrial matrix)